Methionine Metabolism in Escherichia coli str. K-12 substr. MG1655
Subsystem of E. coli pgi21h (JBEI/jqmm), a genome-scale metabolic model of Escherichia coli str. K-12 substr. MG1655. It holds 9 reactions and 9 genes.

reaction | equation | compartment | EC | gene rule | PMID
AHC | S Adenosyl L homocysteine + H2O <-> Adenosine + L Homocysteine | cytosol | - | - | -
Methionine synthase | 5 Methyltetrahydrofolate + L Homocysteine -> L Methionine + 5 6 7 8 Tetrahydrofolate | cytosol | 2.1.1.13 | metH or metE | -
Methionine adenosyltransferase | ATP + H2O + L Methionine -> S Adenosyl L methionine + Phosphate + Diphosphate | cytosol | 2.5.1.6 | metK | -
S-adenosylhomocysteine nucleosidase | S Adenosyl L homocysteine + H2O -> Adenine + S Ribosyl L homocysteine | cytosol | 3.2.2.9 | mtn | -
S-ribosylhomocysteine cleavage enzyme | S Ribosyl L homocysteine -> 4 5 dihydroxy 2 3 pentanedione + L Homocysteine | cytosol | 4.4.1.21 | luxS | -
4,5-dihydroxy-2,3-pentanedione cyclization (spontaneous) | 4 5 dihydroxy 2 3 pentanedione -> H2O + 4 hydroxy 5 methyl 3 2H furanone | cytosol | - | - | -
Homoserine O-succinyltransferase | L Homoserine + Succinyl CoA -> CoA + O Succinyl L homoserine | cytosol | 2.3.1.46 | metA | -
O-succinylhomoserine lyase (L-cysteine) | L Cysteine + O Succinyl L homoserine -> L Cystathionine + H + Succinate | cytosol | 2.5.1.48 | metB | -
Cystathionine b-lyase | L Cystathionine + H2O -> L Homocysteine + Ammonium + Pyruvate | cytosol | 4.4.1.8 | metC or malY | -